Cardiolipin Biosynthesis CL(13:0/a-17:0/i-21:0/24:0) (SMP0196919)

Organism: Homo sapiens
Category: Metabolite Pathway / Metabolic

Description:
Cardiolipin (CL) is an important component of the inner mitochondrial membrane where it constitutes about 20% of the total lipid composition. It is essential for the optimal function of numerous enzymes that are involved in mitochondrial energy metabolism (Wikipedia). Cardiolipin biosynthesis occurs mainly in the mitochondria, but there also exists an alternative synthesis route for CDP-diacylglycerol that takes place in the endoplasmic reticulum. This second route may supplement this pathway. All membrane-localized enzymes are coloured dark green in the image. First, dihydroxyacetone phosphate (or glycerone phosphate) from glycolysis is used by the cytosolic enzyme glycerol-3-phosphate dehydrogenase [NAD(+)] to synthesize sn-glycerol 3-phosphate. Second, the mitochondrial outer membrane enzyme glycerol-3-phosphate acyltransferase esterifies an acyl-group to the sn-1 position of sn-glycerol 3-phosphate to form 1-acyl-sn-glycerol 3-phosphate (lysophosphatidic acid or LPA). Third, the enzyme 1-acyl-sn-glycerol-3-phosphate acyltransferase converts LPA into phosphatidic acid (PA or 1,2-diacyl-sn-glycerol 3-phosphate) by esterifying an acyl-group to the sn-2 position of the glycerol backbone. PA is then transferred to the inner mitochondrial membrane to continue cardiolipin synthesis. Fourth, magnesium-dependent phosphatidate cytidylyltransferase catalyzes the conversion of PA into CDP-diacylglycerol. Fifth, CDP-diacylglycerol--glycerol-3-phosphate 3-phosphatidyltransferase synthesizes phosphatidylglycerophosphate (PGP). Sixth, phosphatidylglycerophosphatase and protein-tyrosine phosphatase dephosphorylates PGP to form phosphatidylglycerol (PG). Last, cardiolipin synthase catalyzes the synthesis of cardiolipin by transferring a phosphatidyl group from a second CDP-diacylglycerol to PG. It requires a divalent metal cation cofactor.

References:
PMID 16678169, PMID 21173190, PMID 22409430, PMID 16460752, PMID 24549054, PMID 7772607, PMID 14702039, PMID 17974005